Reactions with no subsystem in an organism or community that the file does not name
Subsystem of Lu177_PSMA (qurit/PyCNO), a genome-scale metabolic model of an organism or community that the file does not name. It holds 125 reactions.

1. decay
   Hot → Cold  (tumor2Vas)

2. coldAlbBind
   Cold + Albumin ⇌ AlbCold  (tumor2Vas)

3. hotAlbBind
   Hot + Albumin ⇌ AlbHot  (tumor2Vas)

4. albDecay
   AlbHot → AlbCold  (tumor2Vas)

5. decay_1
   Hot → Cold  (tumor2Int)

6. coldAlbBind_1
   Cold + Albumin ⇌ AlbCold  (tumor2Int)

7. hotAlbBind_1
   Hot + Albumin ⇌ AlbHot  (tumor2Int)

8. albDecay_1
   AlbHot → AlbCold  (tumor2Int)

9. decay_2
   Hot → Cold  (tumor2Bound)

10. decay_3
   Hot → Cold  (tumor2Intern)

11. decay_4
   Hot → Cold  (art)

12. coldAlbBind_4
   Cold + Albumin ⇌ AlbCold  (art)

13. hotAlbBind_4
   Hot + Albumin ⇌ AlbHot  (art)

14. albDecay_4
   AlbHot → AlbCold  (art)

15. decay_5
   Hot → Cold  (vein)

16. coldAlbBind_5
   Cold + Albumin ⇌ AlbCold  (vein)

17. hotAlbBind_5
   Hot + Albumin ⇌ AlbHot  (vein)

18. albDecay_5
   AlbHot → AlbCold  (vein)

19. decay_6
   Hot → Cold  (tumor1Vas)

20. coldAlbBind_6
   Cold + Albumin ⇌ AlbCold  (tumor1Vas)

21. hotAlbBind_6
   Hot + Albumin ⇌ AlbHot  (tumor1Vas)

22. albDecay_6
   AlbHot → AlbCold  (tumor1Vas)

23. decay_7
   Hot → Cold  (tumor1Int)

24. coldAlbBind_7
   Cold + Albumin ⇌ AlbCold  (tumor1Int)

25. hotAlbBind_7
   Hot + Albumin → AlbHot  (tumor1Int)

26. albDecay_7
   AlbHot → AlbCold  (tumor1Int)

27. decay_8
   Hot → Cold  (tumor1Bound)

28. decay_9
   Hot → Cold  (tumor1Intern)

29. decay_12
   Hot → Cold  (kidneyVas)

30. coldAlbBind_12
   Cold + Albumin ⇌ AlbCold  (kidneyVas)

31. hotAlbBind_12
   Hot + Albumin ⇌ AlbHot  (kidneyVas)

32. albDecay_12
   AlbHot → AlbCold  (kidneyVas)

33. decay_13
   Hot → Cold  (kidneyInt)

34. decay_14
   Hot → Cold  (kidneyBound)

35. decay_15
   Hot → Cold  (kidneyIntern)

36. decay_16
   Hot → Cold  (heartVas)

37. coldAlbBind_13
   Cold + Albumin ⇌ AlbCold  (heartVas)

38. hotAlbBind_13
   Hot + Albumin ⇌ AlbHot  (heartVas)

39. albDecay_13
   AlbHot → AlbCold  (heartVas)

40. decay_17
   Hot → Cold  (heartInt)

41. decay_18
   Hot → Cold  (SGVas)

42. coldAlbBind_14
   Cold + Albumin ⇌ AlbCold  (SGVas)

43. hotAlbBind_14
   Hot + Albumin ⇌ AlbHot  (SGVas)

44. albDecay_14
   AlbHot → AlbCold  (SGVas)

45. decay_19
   Hot → Cold  (SGInt)

46. decay_20
   Hot → Cold  (SGBound)

47. decay_21
   Hot → Cold  (SGIntern)

48. decay_22
   Hot → Cold  (boneVas)

49. coldAlbBind_15
   Cold + Albumin ⇌ AlbCold  (boneVas)

50. hotAlbBind_15
   Hot + Albumin ⇌ AlbHot  (boneVas)

51. albDecay_15
   AlbHot → AlbCold  (boneVas)

52. decay_23
   Hot → Cold  (boneInt)

53. decay_24
   Hot → Cold  (tumorRestVas)

54. coldAlbBind_16
   Cold + Albumin ⇌ AlbCold  (tumorRestVas)

55. hotAlbBind_16
   Hot + Albumin ⇌ AlbHot  (tumorRestVas)

56. albDecay_16
   AlbHot → AlbCold  (tumorRestVas)

57. decay_25
   Hot → Cold  (tumorRestInt)

58. coldAlbBind_17
   Cold + Albumin ⇌ AlbCold  (tumorRestInt)

59. hotAlbBind_17
   Hot + Albumin → AlbHot  (tumorRestInt)

60. albDecay_17
   AlbHot → AlbCold  (tumorRestInt)

61. decay_26
   Hot → Cold  (tumorRestBound)

62. decay_27
   Hot → Cold  (tumorRestIntern)

63. decay_28
   Hot → Cold  (spleenVas)

64. coldAlbBind_20
   Cold + Albumin ⇌ AlbCold  (spleenVas)

65. hotAlbBind_20
   Hot + Albumin ⇌ AlbHot  (spleenVas)

66. albDecay_20
   AlbHot → AlbCold  (spleenVas)

67. decay_29
   Hot → Cold  (spleenInt)

68. decay_30
   Hot → Cold  (spleenBound)

69. decay_31
   Hot → Cold  (spleenIntern)

70. decay_32
   Hot → Cold  (liverVas)

71. coldAlbBind_21
   Cold + Albumin ⇌ AlbCold  (liverVas)

72. hotAlbBind_21
   Hot + Albumin ⇌ AlbHot  (liverVas)

73. albDecay_21
   AlbHot → AlbCold  (liverVas)

74. decay_33
   Hot → Cold  (liverInt)

75. decay_34
   Hot → Cold  (liverBound)

76. decay_35
   Hot → Cold  (liverIntern)

77. decay_36
   Hot → Cold  (prostateVas)

78. coldAlbBind_22
   Cold + Albumin ⇌ AlbCold  (prostateVas)

79. hotAlbBind_22
   Hot + Albumin ⇌ AlbHot  (prostateVas)

80. albDecay_22
   AlbHot → AlbCold  (prostateVas)

81. decay_37
   Hot → Cold  (prostateInt)

82. decay_38
   Hot → Cold  (prostateBound)

83. decay_39
   Hot → Cold  (prostateIntern)

84. decay_40
   Hot → Cold  (GIVas)

85. coldAlbBind_23
   Cold + Albumin ⇌ AlbCold  (GIVas)

86. hotAlbBind_23
   Hot + Albumin ⇌ AlbHot  (GIVas)

87. albDecay_23
   AlbHot → AlbCold  (GIVas)

88. decay_41
   Hot → Cold  (GIInt)

89. decay_42
   Hot → Cold  (GIBound)

90. decay_43
   Hot → Cold  (GIIntern)

91. decay_44
   Hot → Cold  (restVas)

92. coldAlbBind_24
   Cold + Albumin ⇌ AlbCold  (restVas)

93. hotAlbBind_24
   Hot + Albumin ⇌ AlbHot  (restVas)

94. albDecay_24
   AlbHot → AlbCold  (restVas)

95. decay_45
   Hot → Cold  (restInt)

96. decay_46
   Hot → Cold  (skinVas)

97. coldAlbBind_25
   Cold + Albumin ⇌ AlbCold  (skinVas)

98. hotAlbBind_25
   Hot + Albumin ⇌ AlbHot  (skinVas)

99. albDecay_25
   AlbHot → AlbCold  (skinVas)

100. decay_47
   Hot → Cold  (skinInt)

101. decay_48
   Hot → Cold  (muscleVas)

102. coldAlbBind_26
   Cold + Albumin ⇌ AlbCold  (muscleVas)

103. hotAlbBind_26
   Hot + Albumin ⇌ AlbHot  (muscleVas)

104. albDecay_26
   AlbHot → AlbCold  (muscleVas)

105. decay_49
   Hot → Cold  (muscleInt)

106. decay_50
   Hot → Cold  (brainVas)

107. coldAlbBind_27
   Cold + Albumin ⇌ AlbCold  (brainVas)

108. hotAlbBind_27
   Hot + Albumin ⇌ AlbHot  (brainVas)

109. albDecay_27
   AlbHot → AlbCold  (brainVas)

110. decay_51
   Hot → Cold  (brainInt)

111. decay_52
   Hot → Cold  (redMarrowVas)

112. coldAlbBind_28
   Cold + Albumin ⇌ AlbCold  (redMarrowVas)

113. hotAlbBind_28
   Hot + Albumin ⇌ AlbHot  (redMarrowVas)

114. albDecay_28
   AlbHot → AlbCold  (redMarrowVas)

115. decay_53
   Hot → Cold  (redMarrowInt)

116. decay_54
   Hot → Cold  (lungsVas)

117. coldAlbBind_29
   Cold + Albumin ⇌ AlbCold  (lungsVas)

118. hotAlbBind_29
   Hot + Albumin ⇌ AlbHot  (lungsVas)

119. albDecay_29
   AlbHot → AlbCold  (lungsVas)

120. decay_55
   Hot → Cold  (lungsInt)

121. decay_56
   Hot → Cold  (adiposeVas)

122. coldAlbBind_30
   Cold + Albumin ⇌ AlbCold  (adiposeVas)

123. hotAlbBind_30
   Hot + Albumin ⇌ AlbHot  (adiposeVas)

124. albDecay_30
   AlbHot → AlbCold  (adiposeVas)

125. decay_57
   Hot → Cold  (adiposeInt)